Cardiolipin Biosynthesis CL(a-13:0/a-15:0/i-12:0/i-24:0) (SMP0044092, PW044996)

Organism: Homo sapiens
Category: Disease

Summary:
Cardiolipin (CL) is an important component of the inner mitochondrial membrane where it constitutes about 20% of the total lipid composition. It is essential for the optimal function of numerous enzymes that are involved in mitochondrial energy metabolism. (Wikipedia) Cardiolipin biosynthesis occurs mainly in the mitochondria, but there also exists an alternative synthesis route for CDP-diacylglycerol that takes place in the endoplasmic reticulum. This second route may supplement this pathway. All membrane-localized enzymes are coloured dark green in the image. First, dihydroxyacetone phosphate (or glycerone phosphate) from glycolysis is used by the cytosolic enzyme glycerol-3-phosphate dehydrogenase [NAD(+)] to synthesize sn-glycerol 3-phosphate. Second, the mitochondrial outer membrane enzyme glycerol-3-phosphate acyltransferase esterifies an acyl-group to the sn-1 position of sn-glycerol 3-phosphate to form 1-acyl-sn-glycerol 3-phosphate (lysophosphatidic acid or LPA). Third, the enzyme 1-acyl-sn-glycerol-3-phosphate acyltransferase converts LPA into phosphatidic acid (PA or 1,2-diacyl-sn-glycerol 3-phosphate) by esterifying an acyl-group to the sn-2 position of the glycerol backbone. PA is then transferred to the inner mitochondrial membrane to continue cardiolipin synthesis. Fourth, magnesium-dependent phosphatidate cytidylyltransferase catalyzes the conversion of PA into CDP-diacylglycerol. Fifth, CDP-diacylglycerol--glycerol-3-phosphate 3-phosphatidyltransferase synthesizes phosphatidylglycerophosphate (PGP). Sixth, phosphatidylglycerophosphatase and protein-tyrosine phosphatase dephosphorylates PGP to form phosphatidylglycerol (PG). Last, cardiolipin synthase catalyzes the synthesis of cardiolipin by transferring a phosphatidyl group from a second CDP-diacylglycerol to PG. It requires a divalent metal cation cofactor. Newly synthesized cardiolipins undergo remodeling, a process carried out by the enzyme tafazzin. A mutated tafazzin gene disrupts this post-synthetic remodeling and causes Barth syndrome (BTHS), an X-linked human disease (PMID: 16973164). BTHS patients seem to lack acyl specificity and consequently, many potential cardiolipin species can exist (PMID: 16226238).

Proteins:
Phosphatidate cytidylyltransferase 2 (CDS2, O95674); Cardiolipin synthase (CRLS1, Q9UJA2); CDP-diacylglycerol--glycerol-3-phosphate 3-phosphatidyltransferase, mitochondrial (PGS1, Q32NB8); Glycerol-3-phosphate acyltransferase 1, mitochondrial (GPAM, Q9HCL2); Glycerol-3-phosphate dehydrogenase [NAD(+)], cytoplasmic (GPD1, P21695); Phosphatidylglycerophosphatase and protein-tyrosine phosphatase 1 (PTPMT1, Q8WUK0); 1-acyl-sn-glycerol-3-phosphate acyltransferase epsilon (AGPAT5, Q9NUQ2)

Metabolites:
Anteisopentadecanoyl-CoA; Anteisotridecanoyl-CoA; CDP-DG(a-13:0/a-15:0); CDP-DG(i-12:0/i-24:0); CL(a-13:0/a-15:0/i-12:0/i-24:0); Coenzyme A; Cytidine monophosphate; Cytidine triphosphate; Dihydroxyacetone phosphate; Glycerol 3-phosphate; Hydrogen Ion; LPA(a-13:0/0:0); NAD; NADH; PA(a-13:0/a-15:0); PG(a-13:0/a-15:0); PGP(a-13:0/a-15:0); Phosphate; Pyrophosphate; Water

Steps:
1. NADH + Dihydroxyacetone phosphate + Hydrogen Ion => NAD + Glycerol 3-phosphate; catalyst: Glycerol-3-phosphate dehydrogenase [NAD(+)], cytoplasmic (GPD1)
2. Anteisotridecanoyl-CoA + Glycerol 3-phosphate => Coenzyme A + LPA(a-13:0/0:0); catalyst: Glycerol-3-phosphate acyltransferase 1, mitochondrial (GPAM)
3. Anteisopentadecanoyl-CoA + LPA(a-13:0/0:0) => Coenzyme A + PA(a-13:0/a-15:0); catalyst: 1-acyl-sn-glycerol-3-phosphate acyltransferase epsilon (AGPAT5)
4. Cytidine triphosphate + PA(a-13:0/a-15:0) => CDP-DG(a-13:0/a-15:0) + Pyrophosphate; catalyst: Phosphatidate cytidylyltransferase 2 (CDS2); EC 2.7.7.41
5. CDP-DG(a-13:0/a-15:0) + Glycerol 3-phosphate => Cytidine monophosphate + PGP(a-13:0/a-15:0); catalyst: CDP-diacylglycerol--glycerol-3-phosphate 3-phosphatidyltransferase, mitochondrial (PGS1); EC 2.7.8.5
6. Water + PGP(a-13:0/a-15:0) => PG(a-13:0/a-15:0) + Phosphate; catalyst: Phosphatidylglycerophosphatase and protein-tyrosine phosphatase 1 (PTPMT1)
7. PG(a-13:0/a-15:0) + CDP-DG(i-12:0/i-24:0) => Cytidine monophosphate + CL(a-13:0/a-15:0/i-12:0/i-24:0); catalyst: Cardiolipin synthase (CRLS1)

Linked pathways:
Glycolysis via Dihydroxyacetone phosphate

References:
PMID 16678169, PMID 21173190, PMID 22409430, PMID 18238778, PMID 16460752, PMID 24549054, PMID 7772607, PMID 14702039, PMID 17974005